TRANSPORT, EXTRACELLULAR in an organism or community that the file does not name (part 4 of 6)
Subsystem of reduced_model_CF_ZeLa_P6_Bio144 (LewisLabUCSD/iCHO3K), a genome-scale metabolic model of an organism or community that the file does not name. It holds 892 reactions and 190 genes.

443. Y+LAT2 Utilized transport (r1892)
   l-proline [cytosol] + sodium [extracellular space] + l-homoserine [extracellular space] => l-homoserine [cytosol] + sodium [cytosol] + l-proline [extracellular space]
   Genes: Slc7a6 and Slc3a2

444. Y+LAT2 Utilized transport (r1835)
   l-homoserine [cytosol] + sodium [extracellular space] + l-proline [extracellular space] => l-proline [cytosol] + sodium [cytosol] + l-homoserine [extracellular space]
   Genes: Slc7a6 and Slc3a2

445. Y+LAT2 Utilized transport (r1894)
   l-valine [cytosol] + sodium [extracellular space] + l-homoserine [extracellular space] => l-homoserine [cytosol] + sodium [cytosol] + l-valine [extracellular space]
   Genes: Slc7a6 and Slc3a2

446. Y+LAT2 Utilized transport (r1865)
   l-homoserine [cytosol] + sodium [extracellular space] + l-valine [extracellular space] => l-valine [cytosol] + sodium [cytosol] + l-homoserine [extracellular space]
   Genes: Slc7a6 and Slc3a2

447. Y+LAT2 Utilized transport (r1895)
   l-threonine [cytosol] + sodium [extracellular space] + l-homoserine [extracellular space] => l-homoserine [cytosol] + sodium [cytosol] + l-threonine [extracellular space]
   Genes: Slc7a6 and Slc3a2

448. Y+LAT2 Utilized transport (r1880)
   l-homoserine [cytosol] + sodium [extracellular space] + l-threonine [extracellular space] => l-threonine [cytosol] + sodium [cytosol] + l-homoserine [extracellular space]
   Genes: Slc7a6 and Slc3a2

449. Y+LAT2 Utilized transport (r1896)
   l-isoleucine [cytosol] + sodium [extracellular space] + l-homoserine [extracellular space] => l-homoserine [cytosol] + sodium [cytosol] + l-isoleucine [extracellular space]
   Genes: Slc7a6 and Slc3a2

450. Y+LAT2 Utilized transport (r1911)
   l-homoserine [cytosol] + sodium [extracellular space] + l-isoleucine [extracellular space] => l-isoleucine [cytosol] + sodium [cytosol] + l-homoserine [extracellular space]
   Genes: Slc7a6 and Slc3a2

451. Y+LAT2 Utilized transport (r1982)
   l-lysinium(1+) [cytosol] + sodium [extracellular space] + l-homoserine [extracellular space] => l-homoserine [cytosol] + sodium [cytosol] + l-lysinium(1+) [extracellular space]
   Genes: Slc7a6 and Slc3a2

452. Amino Acid-Polyamine-Organocation (APC) TCDB:2.A.3.8.15 (r2006)
   l-homoserine [cytosol] + l-lysinium(1+) [extracellular space] => l-lysinium(1+) [cytosol] + l-homoserine [extracellular space]
   Genes: (Slc7a6 or Slc7a9) and Slc3a2

453. Y+LAT2 Utilized transport (r1984)
   ornithine [cytosol] + sodium [extracellular space] + l-homoserine [extracellular space] => ornithine [extracellular space] + l-homoserine [cytosol] + sodium [cytosol]
   Genes: Slc7a6 and Slc3a2

454. Amino Acid-Polyamine-Organocation (APC) TCDB:2.A.3.8.15 (r2022)
   l-homoserine [cytosol] + l-argininium(1+) [extracellular space] => l-argininium(1+) [cytosol] + l-homoserine [extracellular space]
   Genes: (Slc7a6 or Slc7a9) and Slc3a2

455. Y+LAT2 Utilized transport (r1985)
   l-histidine [cytosol] + sodium [extracellular space] + l-homoserine [extracellular space] => l-homoserine [cytosol] + sodium [cytosol] + l-histidine [extracellular space]
   Genes: Slc7a6 and Slc3a2

456. Amino Acid-Polyamine-Organocation (APC) TCDB:2.A.3.8.15 (r2044)
   l-methionine [cytosol] + l-histidine [extracellular space] => l-histidine [cytosol] + l-methionine [extracellular space]
   Genes: (Slc7a6 or Slc7a9) and Slc3a2

457. Y+LAT2 Utilized transport (r1920)
   l-histidine [cytosol] + sodium [extracellular space] + l-alanine [extracellular space] => l-alanine [cytosol] + sodium [cytosol] + l-histidine [extracellular space]
   Genes: Slc7a6 and Slc3a2

458. Amino Acid-Polyamine-Organocation (APC) TCDB:2.A.3.8.15 (r2045)
   l-tryptophan [cytosol] + l-histidine [extracellular space] => l-histidine [cytosol] + l-tryptophan [extracellular space]
   Genes: (Slc7a6 or Slc7a9) and Slc3a2

459. Y+LAT2 Utilized transport (r1930)
   l-histidine [cytosol] + sodium [extracellular space] + l-serine [extracellular space] => l-serine [cytosol] + sodium [cytosol] + l-histidine [extracellular space]
   Genes: Slc7a6 and Slc3a2

460. Amino Acid-Polyamine-Organocation (APC) TCDB:2.A.3.8.15 (r2047)
   l-tyrosine [cytosol] + l-histidine [extracellular space] => l-histidine [cytosol] + l-tyrosine [extracellular space]
   Genes: (Slc7a6 or Slc7a9) and Slc3a2

461. Y+LAT2 Utilized transport (r1935)
   l-histidine [cytosol] + sodium [extracellular space] + l-methionine [extracellular space] => l-methionine [cytosol] + sodium [cytosol] + l-histidine [extracellular space]
   Genes: Slc7a6 and Slc3a2

462. Amino Acid-Polyamine-Organocation (APC) TCDB:2.A.3.8.15 (r2049)
   l-leucine [cytosol] + l-histidine [extracellular space] => l-histidine [cytosol] + l-leucine [extracellular space]
   Genes: (Slc7a6 or Slc7a9) and Slc3a2

463. Y+LAT2 Utilized transport (r1940)
   l-histidine [cytosol] + sodium [extracellular space] + l-tryptophan [extracellular space] => l-tryptophan [cytosol] + sodium [cytosol] + l-histidine [extracellular space]
   Genes: Slc7a6 and Slc3a2

464. Amino Acid-Polyamine-Organocation (APC) TCDB:2.A.3.8.15 (r2050)
   l-proline [cytosol] + l-histidine [extracellular space] => l-histidine [cytosol] + l-proline [extracellular space]
   Genes: (Slc7a6 or Slc7a9) and Slc3a2

465. Y+LAT2 Utilized transport (r1945)
   l-histidine [cytosol] + sodium [extracellular space] + l-phenylalanine [extracellular space] => l-phenylalanine [cytosol] + sodium [cytosol] + l-histidine [extracellular space]
   Genes: Slc7a6 and Slc3a2

466. Amino Acid-Polyamine-Organocation (APC) TCDB:2.A.3.8.15 (r2052)
   l-valine [cytosol] + l-histidine [extracellular space] => l-histidine [cytosol] + l-valine [extracellular space]
   Genes: (Slc7a6 or Slc7a9) and Slc3a2

467. Y+LAT2 Utilized transport (r1950)
   l-histidine [cytosol] + sodium [extracellular space] + l-tyrosine [extracellular space] => l-tyrosine [cytosol] + sodium [cytosol] + l-histidine [extracellular space]
   Genes: Slc7a6 and Slc3a2

468. Amino Acid-Polyamine-Organocation (APC) TCDB:2.A.3.8.15 (r2053)
   l-threonine [cytosol] + l-histidine [extracellular space] => l-histidine [cytosol] + l-threonine [extracellular space]
   Genes: (Slc7a6 or Slc7a9) and Slc3a2

469. Y+LAT2 Utilized transport (r1960)
   l-histidine [cytosol] + l-leucine [extracellular space] + sodium [extracellular space] => l-leucine [cytosol] + sodium [cytosol] + l-histidine [extracellular space]
   Genes: Slc7a6 and Slc3a2

470. Amino Acid-Polyamine-Organocation (APC) TCDB:2.A.3.8.15 (r2054)
   l-homoserine [cytosol] + l-histidine [extracellular space] => l-histidine [cytosol] + l-homoserine [extracellular space]
   Genes: (Slc7a6 or Slc7a9) and Slc3a2

471. Y+LAT2 Utilized transport (r1965)
   l-histidine [cytosol] + sodium [extracellular space] + l-proline [extracellular space] => l-proline [cytosol] + sodium [cytosol] + l-histidine [extracellular space]
   Genes: Slc7a6 and Slc3a2

472. Amino Acid-Polyamine-Organocation (APC) TCDB:2.A.3.8.15 (r2055)
   l-isoleucine [cytosol] + l-histidine [extracellular space] => l-histidine [cytosol] + l-isoleucine [extracellular space]
   Genes: (Slc7a6 or Slc7a9) and Slc3a2

473. Y+LAT2 Utilized transport (r1975)
   l-histidine [cytosol] + sodium [extracellular space] + l-valine [extracellular space] => l-valine [cytosol] + sodium [cytosol] + l-histidine [extracellular space]
   Genes: Slc7a6 and Slc3a2

474. transport of L-Valine by LAT1 in association with 4F2hc, across the apical surface of the memebranes and Amino Acid-Polyamine-Organocation (APC) TCDB:2.A.3.8.1 (VALLAT1tc)
   l-leucine [cytosol] + l-valine [extracellular space] <=> l-valine [cytosol] + l-leucine [extracellular space]
   Genes: Slc7a5 and Slc3a2

475. L-leucine transport in via sodium symport (LEUt4)
   l-leucine [extracellular space] + sodium [extracellular space] => l-leucine [cytosol] + sodium [cytosol]
   Genes: Slc38a2

476. Amino Acid-Polyamine-Organocation (APC) TCDB:2.A.3.8.1 (r1590)
   l-leucine [cytosol] + l-serine [extracellular space] <=> l-serine [cytosol] + l-leucine [extracellular space]
   Genes: Slc7a5

477. Amino Acid-Polyamine-Organocation (APC) TCDB:2.A.3.8.1 (r1611)
   l-leucine [cytosol] + l-tryptophan [extracellular space] <=> l-tryptophan [cytosol] + l-leucine [extracellular space]
   Genes: Slc7a5

478. Amino Acid-Polyamine-Organocation (APC) TCDB:2.A.3.8.1 (r1628)
   l-leucine [cytosol] + l-tyrosine [extracellular space] <=> l-tyrosine [cytosol] + l-leucine [extracellular space]
   Genes: Slc7a5

479. Amino Acid-Polyamine-Organocation (APC) TCDB:2.A.3.8.1 (r1642)
   l-proline [cytosol] + l-leucine [extracellular space] <=> l-leucine [cytosol] + l-proline [extracellular space]
   Genes: Slc7a5 and Slc3a2

480. Amino Acid-Polyamine-Organocation (APC) TCDB:2.A.3.8.1 (r1645)
   l-threonine [cytosol] + l-leucine [extracellular space] <=> l-leucine [cytosol] + l-threonine [extracellular space]
   Genes: Slc7a5 and Slc3a2

481. Y+LAT2 Utilized transport (r1725)
   l-leucine [cytosol] + sodium [extracellular space] + l-serine [extracellular space] => l-serine [cytosol] + l-leucine [extracellular space] + sodium [cytosol]
   Genes: Slc7a6 and Slc3a2

482. Y+LAT2 Utilized transport (r1810)
   l-serine [cytosol] + l-leucine [extracellular space] + sodium [extracellular space] => l-leucine [cytosol] + sodium [cytosol] + l-serine [extracellular space]
   Genes: Slc7a6 and Slc3a2

483. Y+LAT2 Utilized transport (r1740)
   l-leucine [cytosol] + sodium [extracellular space] + l-methionine [extracellular space] => l-methionine [cytosol] + l-leucine [extracellular space] + sodium [cytosol]
   Genes: Slc7a6 and Slc3a2

484. Y+LAT2 Utilized transport (r1811)
   l-methionine [cytosol] + l-leucine [extracellular space] + sodium [extracellular space] => l-leucine [cytosol] + sodium [cytosol] + l-methionine [extracellular space]
   Genes: Slc7a6 and Slc3a2

485. Y+LAT2 Utilized transport (r1755)
   l-leucine [cytosol] + sodium [extracellular space] + l-tryptophan [extracellular space] => l-tryptophan [cytosol] + l-leucine [extracellular space] + sodium [cytosol]
   Genes: Slc7a6 and Slc3a2

486. Y+LAT2 Utilized transport (r1812)
   l-tryptophan [cytosol] + l-leucine [extracellular space] + sodium [extracellular space] => l-leucine [cytosol] + sodium [cytosol] + l-tryptophan [extracellular space]
   Genes: Slc7a6 and Slc3a2

487. Y+LAT2 Utilized transport (r1770)
   l-leucine [cytosol] + sodium [extracellular space] + l-phenylalanine [extracellular space] => l-phenylalanine [cytosol] + l-leucine [extracellular space] + sodium [cytosol]
   Genes: Slc7a6 and Slc3a2

488. Y+LAT2 Utilized transport (r1813)
   l-phenylalanine [cytosol] + l-leucine [extracellular space] + sodium [extracellular space] => l-leucine [cytosol] + sodium [cytosol] + l-phenylalanine [extracellular space]
   Genes: Slc7a6 and Slc3a2

489. Y+LAT2 Utilized transport (r1785)
   l-leucine [cytosol] + sodium [extracellular space] + l-tyrosine [extracellular space] => l-tyrosine [cytosol] + l-leucine [extracellular space] + sodium [cytosol]
   Genes: Slc7a6 and Slc3a2

490. Y+LAT2 Utilized transport (r1814)
   l-tyrosine [cytosol] + l-leucine [extracellular space] + sodium [extracellular space] => l-leucine [cytosol] + sodium [cytosol] + l-tyrosine [extracellular space]
   Genes: Slc7a6 and Slc3a2

491. Y+LAT2 Utilized transport (r1831)
   l-leucine [cytosol] + sodium [extracellular space] + l-proline [extracellular space] => l-proline [cytosol] + l-leucine [extracellular space] + sodium [cytosol]
   Genes: Slc7a6 and Slc3a2

492. Y+LAT2 Utilized transport (r1816)
   l-proline [cytosol] + l-leucine [extracellular space] + sodium [extracellular space] => l-leucine [cytosol] + sodium [cytosol] + l-proline [extracellular space]
   Genes: Slc7a6 and Slc3a2

493. Y+LAT2 Utilized transport (r1861)
   l-leucine [cytosol] + sodium [extracellular space] + l-valine [extracellular space] => l-valine [cytosol] + l-leucine [extracellular space] + sodium [cytosol]
   Genes: Slc7a6 and Slc3a2

494. Y+LAT2 Utilized transport (r1818)
   l-valine [cytosol] + l-leucine [extracellular space] + sodium [extracellular space] => l-leucine [cytosol] + sodium [cytosol] + l-valine [extracellular space]
   Genes: Slc7a6 and Slc3a2

495. Y+LAT2 Utilized transport (r1876)
   l-leucine [cytosol] + sodium [extracellular space] + l-threonine [extracellular space] => l-threonine [cytosol] + l-leucine [extracellular space] + sodium [cytosol]
   Genes: Slc7a6 and Slc3a2

496. Y+LAT2 Utilized transport (r1819)
   l-threonine [cytosol] + l-leucine [extracellular space] + sodium [extracellular space] => l-leucine [cytosol] + sodium [cytosol] + l-threonine [extracellular space]
   Genes: Slc7a6 and Slc3a2

497. Y+LAT2 Utilized transport (r1906)
   l-leucine [cytosol] + sodium [extracellular space] + l-isoleucine [extracellular space] => l-isoleucine [cytosol] + l-leucine [extracellular space] + sodium [cytosol]
   Genes: Slc7a6 and Slc3a2

498. Y+LAT2 Utilized transport (r1731)
   l-isoleucine [cytosol] + sodium [extracellular space] + l-serine [extracellular space] => l-serine [cytosol] + sodium [cytosol] + l-isoleucine [extracellular space]
   Genes: Slc7a6 and Slc3a2

499. Y+LAT2 Utilized transport (r1900)
   l-serine [cytosol] + sodium [extracellular space] + l-isoleucine [extracellular space] => l-isoleucine [cytosol] + sodium [cytosol] + l-serine [extracellular space]
   Genes: Slc7a6 and Slc3a2

500. Y+LAT2 Utilized transport (r1746)
   l-isoleucine [cytosol] + sodium [extracellular space] + l-methionine [extracellular space] => l-methionine [cytosol] + sodium [cytosol] + l-isoleucine [extracellular space]
   Genes: Slc7a6 and Slc3a2

501. Y+LAT2 Utilized transport (r1901)
   l-methionine [cytosol] + sodium [extracellular space] + l-isoleucine [extracellular space] => l-isoleucine [cytosol] + sodium [cytosol] + l-methionine [extracellular space]
   Genes: Slc7a6 and Slc3a2

502. Y+LAT2 Utilized transport (r1761)
   l-isoleucine [cytosol] + sodium [extracellular space] + l-tryptophan [extracellular space] => l-tryptophan [cytosol] + sodium [cytosol] + l-isoleucine [extracellular space]
   Genes: Slc7a6 and Slc3a2

503. Y+LAT2 Utilized transport (r1902)
   l-tryptophan [cytosol] + sodium [extracellular space] + l-isoleucine [extracellular space] => l-isoleucine [cytosol] + sodium [cytosol] + l-tryptophan [extracellular space]
   Genes: Slc7a6 and Slc3a2

504. Y+LAT2 Utilized transport (r1776)
   l-isoleucine [cytosol] + sodium [extracellular space] + l-phenylalanine [extracellular space] => l-phenylalanine [cytosol] + sodium [cytosol] + l-isoleucine [extracellular space]
   Genes: Slc7a6 and Slc3a2

505. Y+LAT2 Utilized transport (r1903)
   l-phenylalanine [cytosol] + sodium [extracellular space] + l-isoleucine [extracellular space] => l-isoleucine [cytosol] + sodium [cytosol] + l-phenylalanine [extracellular space]
   Genes: Slc7a6 and Slc3a2

506. Y+LAT2 Utilized transport (r1791)
   l-isoleucine [cytosol] + sodium [extracellular space] + l-tyrosine [extracellular space] => l-tyrosine [cytosol] + sodium [cytosol] + l-isoleucine [extracellular space]
   Genes: Slc7a6 and Slc3a2

507. Y+LAT2 Utilized transport (r1904)
   l-tyrosine [cytosol] + sodium [extracellular space] + l-isoleucine [extracellular space] => l-isoleucine [cytosol] + sodium [cytosol] + l-tyrosine [extracellular space]
   Genes: Slc7a6 and Slc3a2

508. Y+LAT2 Utilized transport (r1821)
   l-isoleucine [cytosol] + l-leucine [extracellular space] + sodium [extracellular space] => l-leucine [cytosol] + sodium [cytosol] + l-isoleucine [extracellular space]
   Genes: Slc7a6 and Slc3a2

509. Y+LAT2 Utilized transport (r1907)
   l-proline [cytosol] + sodium [extracellular space] + l-isoleucine [extracellular space] => l-isoleucine [cytosol] + sodium [cytosol] + l-proline [extracellular space]
   Genes: Slc7a6 and Slc3a2

510. Y+LAT2 Utilized transport (r1836)
   l-isoleucine [cytosol] + sodium [extracellular space] + l-proline [extracellular space] => l-proline [cytosol] + sodium [cytosol] + l-isoleucine [extracellular space]
   Genes: Slc7a6 and Slc3a2

511. Y+LAT2 Utilized transport (r1909)
   l-valine [cytosol] + sodium [extracellular space] + l-isoleucine [extracellular space] => l-isoleucine [cytosol] + sodium [cytosol] + l-valine [extracellular space]
   Genes: Slc7a6 and Slc3a2

512. Y+LAT2 Utilized transport (r1866)
   l-isoleucine [cytosol] + sodium [extracellular space] + l-valine [extracellular space] => l-valine [cytosol] + sodium [cytosol] + l-isoleucine [extracellular space]
   Genes: Slc7a6 and Slc3a2

513. Y+LAT2 Utilized transport (r1910)
   l-threonine [cytosol] + sodium [extracellular space] + l-isoleucine [extracellular space] => l-isoleucine [cytosol] + sodium [cytosol] + l-threonine [extracellular space]
   Genes: Slc7a6 and Slc3a2

514. Y+LAT2 Utilized transport (r1881)
   l-isoleucine [cytosol] + sodium [extracellular space] + l-threonine [extracellular space] => l-threonine [cytosol] + sodium [cytosol] + l-isoleucine [extracellular space]
   Genes: Slc7a6 and Slc3a2

515. Y+LAT2 Utilized transport (r1987)
   l-lysinium(1+) [cytosol] + sodium [extracellular space] + l-isoleucine [extracellular space] => l-isoleucine [cytosol] + sodium [cytosol] + l-lysinium(1+) [extracellular space]
   Genes: Slc7a6 and Slc3a2

516. Amino Acid-Polyamine-Organocation (APC) TCDB:2.A.3.8.15 (r2007)
   l-isoleucine [cytosol] + l-lysinium(1+) [extracellular space] => l-lysinium(1+) [cytosol] + l-isoleucine [extracellular space]
   Genes: (Slc7a6 or Slc7a9) and Slc3a2

517. Y+LAT2 Utilized transport (r1989)
   ornithine [cytosol] + sodium [extracellular space] + l-isoleucine [extracellular space] => ornithine [extracellular space] + l-isoleucine [cytosol] + sodium [cytosol]
   Genes: Slc7a6 and Slc3a2

518. Amino Acid-Polyamine-Organocation (APC) TCDB:2.A.3.8.15 (r2023)
   l-isoleucine [cytosol] + l-argininium(1+) [extracellular space] => l-argininium(1+) [cytosol] + l-isoleucine [extracellular space]
   Genes: (Slc7a6 or Slc7a9) and Slc3a2

519. Y+LAT2 Utilized transport (r1990)
   l-histidine [cytosol] + sodium [extracellular space] + l-isoleucine [extracellular space] => l-isoleucine [cytosol] + sodium [cytosol] + l-histidine [extracellular space]
   Genes: Slc7a6 and Slc3a2

520. Amino Acid-Polyamine-Organocation (APC) TCDB:2.A.3.8.15 (r2039)
   ornithine [extracellular space] + l-isoleucine [cytosol] => ornithine [cytosol] + l-isoleucine [extracellular space]
   Genes: (Slc7a6 or Slc7a9) and Slc3a2

521. Y+LAT2 Utilized transport (r1991)
   l-citrulline [cytosol] + sodium [extracellular space] + l-isoleucine [extracellular space] => l-isoleucine [cytosol] + sodium [cytosol] + l-citrulline [extracellular space]
   Genes: Slc7a6 and Slc3a2

522. Y+LAT2 Utilized transport (r1914)
   ornithine [cytosol] + glycine [extracellular space] + sodium [extracellular space] => ornithine [extracellular space] + glycine [cytosol] + sodium [cytosol]
   Genes: Slc7a6 and Slc3a2

523. Amino Acid-Polyamine-Organocation (APC) TCDB:2.A.3.8.15 (r2027)
   ornithine [extracellular space] + l-serine [cytosol] => ornithine [cytosol] + l-serine [extracellular space]
   Genes: (Slc7a6 or Slc7a9) and Slc3a2

524. Y+LAT2 Utilized transport (r1929)
   ornithine [cytosol] + sodium [extracellular space] + l-serine [extracellular space] => ornithine [extracellular space] + l-serine [cytosol] + sodium [cytosol]
   Genes: Slc7a6 and Slc3a2

525. Amino Acid-Polyamine-Organocation (APC) TCDB:2.A.3.8.15 (r2028)
   ornithine [extracellular space] + l-methionine [cytosol] => ornithine [cytosol] + l-methionine [extracellular space]
   Genes: (Slc7a6 or Slc7a9) and Slc3a2

526. L-methionine transport in via sodium symport (METt4)
   sodium [extracellular space] + l-methionine [extracellular space] => l-methionine [cytosol] + sodium [cytosol]
   Genes: Slc38a1 or Slc38a2 or Slc38a4

527. Amino Acid-Polyamine-Organocation (APC) TCDB:2.A.3.8.1 (r1585)
   l-methionine [cytosol] + l-serine [extracellular space] <=> l-serine [cytosol] + l-methionine [extracellular space]
   Genes: Slc7a5

528. Amino Acid-Polyamine-Organocation (APC) TCDB:2.A.3.8.1 (r1597)
   l-tryptophan [cytosol] + l-methionine [extracellular space] <=> l-methionine [cytosol] + l-tryptophan [extracellular space]
   Genes: Slc7a5

529. Amino Acid-Polyamine-Organocation (APC) TCDB:2.A.3.8.1 (r1599)
   l-tyrosine [cytosol] + l-methionine [extracellular space] <=> l-methionine [cytosol] + l-tyrosine [extracellular space]
   Genes: Slc7a5

530. Amino Acid-Polyamine-Organocation (APC) TCDB:2.A.3.8.1 (r1602)
   l-proline [cytosol] + l-methionine [extracellular space] <=> l-methionine [cytosol] + l-proline [extracellular space]
   Genes: Slc7a5

531. Amino Acid-Polyamine-Organocation (APC) TCDB:2.A.3.8.1 (r1604)
   l-valine [cytosol] + l-methionine [extracellular space] <=> l-methionine [cytosol] + l-valine [extracellular space]
   Genes: Slc7a5

532. Amino Acid-Polyamine-Organocation (APC) TCDB:2.A.3.8.1 (r1605)
   l-threonine [cytosol] + l-methionine [extracellular space] <=> l-methionine [cytosol] + l-threonine [extracellular space]
   Genes: Slc7a5

533. Y+LAT2 Utilized transport (r1720)
   l-methionine [cytosol] + sodium [extracellular space] + l-serine [extracellular space] => l-serine [cytosol] + sodium [cytosol] + l-methionine [extracellular space]
   Genes: Slc7a6 and Slc3a2

534. Y+LAT2 Utilized transport (r1735)
   l-serine [cytosol] + sodium [extracellular space] + l-methionine [extracellular space] => l-methionine [cytosol] + sodium [cytosol] + l-serine [extracellular space]
   Genes: Slc7a6 and Slc3a2

535. Y+LAT2 Utilized transport (r1751)
   l-methionine [cytosol] + sodium [extracellular space] + l-tryptophan [extracellular space] => l-tryptophan [cytosol] + sodium [cytosol] + l-methionine [extracellular space]
   Genes: Slc7a6 and Slc3a2

536. Y+LAT2 Utilized transport (r1736)
   l-tryptophan [cytosol] + sodium [extracellular space] + l-methionine [extracellular space] => l-methionine [cytosol] + sodium [cytosol] + l-tryptophan [extracellular space]
   Genes: Slc7a6 and Slc3a2

537. Y+LAT2 Utilized transport (r1766)
   l-methionine [cytosol] + sodium [extracellular space] + l-phenylalanine [extracellular space] => l-phenylalanine [cytosol] + sodium [cytosol] + l-methionine [extracellular space]
   Genes: Slc7a6 and Slc3a2

538. Y+LAT2 Utilized transport (r1737)
   l-phenylalanine [cytosol] + sodium [extracellular space] + l-methionine [extracellular space] => l-methionine [cytosol] + sodium [cytosol] + l-phenylalanine [extracellular space]
   Genes: Slc7a6 and Slc3a2

539. Y+LAT2 Utilized transport (r1781)
   l-methionine [cytosol] + sodium [extracellular space] + l-tyrosine [extracellular space] => l-tyrosine [cytosol] + sodium [cytosol] + l-methionine [extracellular space]
   Genes: Slc7a6 and Slc3a2

540. Y+LAT2 Utilized transport (r1738)
   l-tyrosine [cytosol] + sodium [extracellular space] + l-methionine [extracellular space] => l-methionine [cytosol] + sodium [cytosol] + l-tyrosine [extracellular space]
   Genes: Slc7a6 and Slc3a2

541. Y+LAT2 Utilized transport (r1826)
   l-methionine [cytosol] + sodium [extracellular space] + l-proline [extracellular space] => l-proline [cytosol] + sodium [cytosol] + l-methionine [extracellular space]
   Genes: Slc7a6 and Slc3a2

542. Y+LAT2 Utilized transport (r1741)
   l-proline [cytosol] + sodium [extracellular space] + l-methionine [extracellular space] => l-methionine [cytosol] + sodium [cytosol] + l-proline [extracellular space]
   Genes: Slc7a6 and Slc3a2

543. Y+LAT2 Utilized transport (r1856)
   l-methionine [cytosol] + sodium [extracellular space] + l-valine [extracellular space] => l-valine [cytosol] + sodium [cytosol] + l-methionine [extracellular space]
   Genes: Slc7a6 and Slc3a2

544. Y+LAT2 Utilized transport (r1743)
   l-valine [cytosol] + sodium [extracellular space] + l-methionine [extracellular space] => l-methionine [cytosol] + sodium [cytosol] + l-valine [extracellular space]
   Genes: Slc7a6 and Slc3a2

545. Y+LAT2 Utilized transport (r1871)
   l-methionine [cytosol] + sodium [extracellular space] + l-threonine [extracellular space] => l-threonine [cytosol] + sodium [cytosol] + l-methionine [extracellular space]
   Genes: Slc7a6 and Slc3a2

546. Y+LAT2 Utilized transport (r1744)
   l-threonine [cytosol] + sodium [extracellular space] + l-methionine [extracellular space] => l-methionine [cytosol] + sodium [cytosol] + l-threonine [extracellular space]
   Genes: Slc7a6 and Slc3a2

547. L-serine/L-threonine Na-dependent exchange (Thr-L in) (THRSERNaEx)
   l-serine [cytosol] + sodium [extracellular space] + l-threonine [extracellular space] => l-threonine [cytosol] + sodium [cytosol] + l-serine [extracellular space]
   Genes: Slc1a5

548. L-serine via sodium symport (SERt4)
   sodium [extracellular space] + l-serine [extracellular space] => l-serine [cytosol] + sodium [cytosol]
   Genes: Slc38a1 or Slc38a2 or Slc38a4

549. Amino Acid-Polyamine-Organocation (APC) TCDB:2.A.3.8.1 (r1586)
   l-tryptophan [cytosol] + l-serine [extracellular space] <=> l-serine [cytosol] + l-tryptophan [extracellular space]
   Genes: Slc7a5

550. Amino Acid-Polyamine-Organocation (APC) TCDB:2.A.3.8.1 (r1588)
   l-tyrosine [cytosol] + l-serine [extracellular space] <=> l-serine [cytosol] + l-tyrosine [extracellular space]
   Genes: Slc7a5

551. Amino Acid-Polyamine-Organocation (APC) TCDB:2.A.3.8.1 (r1591)
   l-proline [cytosol] + l-serine [extracellular space] <=> l-serine [cytosol] + l-proline [extracellular space]
   Genes: Slc7a5

552. Na+/Proline-L symporter (PROt4)
   sodium [extracellular space] + l-proline [extracellular space] => l-proline [cytosol] + sodium [cytosol]
   Genes: Slc38a1 or Slc38a2 or Slc38a4

553. Amino Acid-Polyamine-Organocation (APC) TCDB:2.A.3.8.1 (r1612)
   l-proline [cytosol] + l-tryptophan [extracellular space] <=> l-tryptophan [cytosol] + l-proline [extracellular space]
   Genes: Slc7a5

554. Amino Acid-Polyamine-Organocation (APC) TCDB:2.A.3.8.1 (r1621)
   l-proline [cytosol] + l-phenylalanine [extracellular space] <=> l-phenylalanine [cytosol] + l-proline [extracellular space]
   Genes: Slc7a5

555. Y+LAT2 Utilized transport (r1722)
   l-phenylalanine [cytosol] + sodium [extracellular space] + l-serine [extracellular space] => l-serine [cytosol] + sodium [cytosol] + l-phenylalanine [extracellular space]
   Genes: Slc7a6 and Slc3a2

556. L-phenylalanine transport in via sodium symport (PHEt4)
   sodium [extracellular space] + l-phenylalanine [extracellular space] => l-phenylalanine [cytosol] + sodium [cytosol]
   Genes: Slc38a2

557. Y+LAT2 Utilized transport (r1752)
   l-phenylalanine [cytosol] + sodium [extracellular space] + l-tryptophan [extracellular space] => l-tryptophan [cytosol] + sodium [cytosol] + l-phenylalanine [extracellular space]
   Genes: Slc7a6 and Slc3a2

558. Y+LAT2 Utilized transport (r1765)
   l-serine [cytosol] + sodium [extracellular space] + l-phenylalanine [extracellular space] => l-phenylalanine [cytosol] + sodium [cytosol] + l-serine [extracellular space]
   Genes: Slc7a6 and Slc3a2

559. Y+LAT2 Utilized transport (r1783)
   l-phenylalanine [cytosol] + sodium [extracellular space] + l-tyrosine [extracellular space] => l-tyrosine [cytosol] + sodium [cytosol] + l-phenylalanine [extracellular space]
   Genes: Slc7a6 and Slc3a2

560. Y+LAT2 Utilized transport (r1767)
   l-tryptophan [cytosol] + sodium [extracellular space] + l-phenylalanine [extracellular space] => l-phenylalanine [cytosol] + sodium [cytosol] + l-tryptophan [extracellular space]
   Genes: Slc7a6 and Slc3a2

561. Y+LAT2 Utilized transport (r1828)
   l-phenylalanine [cytosol] + sodium [extracellular space] + l-proline [extracellular space] => l-proline [cytosol] + sodium [cytosol] + l-phenylalanine [extracellular space]
   Genes: Slc7a6 and Slc3a2

562. Y+LAT2 Utilized transport (r1768)
   l-tyrosine [cytosol] + sodium [extracellular space] + l-phenylalanine [extracellular space] => l-phenylalanine [cytosol] + sodium [cytosol] + l-tyrosine [extracellular space]
   Genes: Slc7a6 and Slc3a2

563. Y+LAT2 Utilized transport (r1858)
   l-phenylalanine [cytosol] + sodium [extracellular space] + l-valine [extracellular space] => l-valine [cytosol] + sodium [cytosol] + l-phenylalanine [extracellular space]
   Genes: Slc7a6 and Slc3a2

564. Y+LAT2 Utilized transport (r1771)
   l-proline [cytosol] + sodium [extracellular space] + l-phenylalanine [extracellular space] => l-phenylalanine [cytosol] + sodium [cytosol] + l-proline [extracellular space]
   Genes: Slc7a6 and Slc3a2

565. Y+LAT2 Utilized transport (r1873)
   l-phenylalanine [cytosol] + sodium [extracellular space] + l-threonine [extracellular space] => l-threonine [cytosol] + sodium [cytosol] + l-phenylalanine [extracellular space]
   Genes: Slc7a6 and Slc3a2

566. Y+LAT2 Utilized transport (r1773)
   l-valine [cytosol] + sodium [extracellular space] + l-phenylalanine [extracellular space] => l-phenylalanine [cytosol] + sodium [cytosol] + l-valine [extracellular space]
   Genes: Slc7a6 and Slc3a2

567. Amino Acid-Polyamine-Organocation (APC) TCDB:2.A.3.8.15 (r2030)
   ornithine [extracellular space] + l-phenylalanine [cytosol] => ornithine [cytosol] + l-phenylalanine [extracellular space]
   Genes: (Slc7a6 or Slc7a9) and Slc3a2

568. Y+LAT2 Utilized transport (r1934)
   ornithine [cytosol] + sodium [extracellular space] + l-methionine [extracellular space] => ornithine [extracellular space] + l-methionine [cytosol] + sodium [cytosol]
   Genes: Slc7a6 and Slc3a2

569. Amino Acid-Polyamine-Organocation (APC) TCDB:2.A.3.8.15 (r2029)
   ornithine [extracellular space] + l-tryptophan [cytosol] => ornithine [cytosol] + l-tryptophan [extracellular space]
   Genes: (Slc7a6 or Slc7a9) and Slc3a2

570. Y+LAT2 Utilized transport (r1939)
   ornithine [cytosol] + sodium [extracellular space] + l-tryptophan [extracellular space] => ornithine [extracellular space] + l-tryptophan [cytosol] + sodium [cytosol]
   Genes: Slc7a6 and Slc3a2

571. Amino Acid-Polyamine-Organocation (APC) TCDB:2.A.3.8.15 (r2031)
   ornithine [extracellular space] + l-tyrosine [cytosol] => ornithine [cytosol] + l-tyrosine [extracellular space]
   Genes: (Slc7a6 or Slc7a9) and Slc3a2

572. Y+LAT2 Utilized transport (r1944)
   ornithine [cytosol] + sodium [extracellular space] + l-phenylalanine [extracellular space] => ornithine [extracellular space] + l-phenylalanine [cytosol] + sodium [cytosol]
   Genes: Slc7a6 and Slc3a2

573. Amino Acid-Polyamine-Organocation (APC) TCDB:2.A.3.8.15 (r2034)
   ornithine [extracellular space] + l-proline [cytosol] => ornithine [cytosol] + l-proline [extracellular space]
   Genes: (Slc7a6 or Slc7a9) and Slc3a2

574. Y+LAT2 Utilized transport (r1949)
   ornithine [cytosol] + sodium [extracellular space] + l-tyrosine [extracellular space] => ornithine [extracellular space] + l-tyrosine [cytosol] + sodium [cytosol]
   Genes: Slc7a6 and Slc3a2

575. Amino Acid-Polyamine-Organocation (APC) TCDB:2.A.3.8.15 (r2036)
   ornithine [extracellular space] + l-valine [cytosol] => ornithine [cytosol] + l-valine [extracellular space]
   Genes: (Slc7a6 or Slc7a9) and Slc3a2

576. Y+LAT2 Utilized transport (r1964)
   ornithine [cytosol] + sodium [extracellular space] + l-proline [extracellular space] => ornithine [extracellular space] + l-proline [cytosol] + sodium [cytosol]
   Genes: Slc7a6 and Slc3a2

577. Amino Acid-Polyamine-Organocation (APC) TCDB:2.A.3.8.15 (r2037)
   ornithine [extracellular space] + l-threonine [cytosol] => ornithine [cytosol] + l-threonine [extracellular space]
   Genes: (Slc7a6 or Slc7a9) and Slc3a2

578. Y+LAT2 Utilized transport (r1974)
   ornithine [cytosol] + sodium [extracellular space] + l-valine [extracellular space] => ornithine [extracellular space] + l-valine [cytosol] + sodium [cytosol]
   Genes: Slc7a6 and Slc3a2

579. Amino Acid-Polyamine-Organocation (APC) TCDB:2.A.3.8.15 (r2038)
   ornithine [extracellular space] + l-homoserine [cytosol] => ornithine [cytosol] + l-homoserine [extracellular space]
   Genes: (Slc7a6 or Slc7a9) and Slc3a2

580. Y+LAT2 Utilized transport (r1979)
   ornithine [cytosol] + sodium [extracellular space] + l-threonine [extracellular space] => ornithine [extracellular space] + l-threonine [cytosol] + sodium [cytosol]
   Genes: Slc7a6 and Slc3a2

581. L-serine/L-threonine Na-dependent exchange (Ser-L in) (SERTHRNaEx)
   l-threonine [cytosol] + sodium [extracellular space] + l-serine [extracellular space] => l-serine [cytosol] + sodium [cytosol] + l-threonine [extracellular space]
   Genes: Slc1a5

582. Amino Acid-Polyamine-Organocation (APC) TCDB:2.A.3.8.1 (r1593)
   l-valine [cytosol] + l-serine [extracellular space] <=> l-serine [cytosol] + l-valine [extracellular space]
   Genes: Slc7a5

583. Amino Acid-Polyamine-Organocation (APC) TCDB:2.A.3.8.1 (r1594)
   l-threonine [cytosol] + l-serine [extracellular space] <=> l-serine [cytosol] + l-threonine [extracellular space]
   Genes: Slc7a5

584. Y+LAT2 Utilized transport (r1750)
   l-serine [cytosol] + sodium [extracellular space] + l-tryptophan [extracellular space] => l-tryptophan [cytosol] + sodium [cytosol] + l-serine [extracellular space]
   Genes: Slc7a6 and Slc3a2

585. Y+LAT2 Utilized transport (r1721)
   l-tryptophan [cytosol] + sodium [extracellular space] + l-serine [extracellular space] => l-serine [cytosol] + sodium [cytosol] + l-tryptophan [extracellular space]
   Genes: Slc7a6 and Slc3a2

586. Y+LAT2 Utilized transport (r1780)
   l-serine [cytosol] + sodium [extracellular space] + l-tyrosine [extracellular space] => l-tyrosine [cytosol] + sodium [cytosol] + l-serine [extracellular space]
   Genes: Slc7a6 and Slc3a2

587. Y+LAT2 Utilized transport (r1723)
   l-tyrosine [cytosol] + sodium [extracellular space] + l-serine [extracellular space] => l-serine [cytosol] + sodium [cytosol] + l-tyrosine [extracellular space]
   Genes: Slc7a6 and Slc3a2

588. Y+LAT2 Utilized transport (r1825)
   l-serine [cytosol] + sodium [extracellular space] + l-proline [extracellular space] => l-proline [cytosol] + sodium [cytosol] + l-serine [extracellular space]
   Genes: Slc7a6 and Slc3a2

589. Amino Acid-Polyamine-Organocation (APC) TCDB:2.A.3.8.1 (r1629)
   l-proline [cytosol] + l-tyrosine [extracellular space] <=> l-tyrosine [cytosol] + l-proline [extracellular space]
   Genes: Slc7a5

590. Amino Acid-Polyamine-Organocation (APC) TCDB:2.A.3.8.1 (r1649)
   l-valine [cytosol] + l-proline [extracellular space] <=> l-proline [cytosol] + l-valine [extracellular space]
   Genes: Slc7a5 and Slc3a2

591. Amino Acid-Polyamine-Organocation (APC) TCDB:2.A.3.8.1 (r1650)
   l-threonine [cytosol] + l-proline [extracellular space] <=> l-proline [cytosol] + l-threonine [extracellular space]
   Genes: Slc7a5 and Slc3a2